Organism: Saccharomyces cerevisiae S288C
Source: YMDB

Reactions of these enzymes among the pathway's metabolites:
1. PA(14:1(9Z)/16:1(9Z)) + Hydrogen Ion + Cytidine triphosphate => Pyrophosphate + CDP-DG(14:1(9Z)/16:1(9Z)); enzyme: Phosphatidate cytidylyltransferase (CDS1), Phosphatidate cytidylyltransferase, mitochondrial (TAM41)
2. CDP-DG(14:1(9Z)/16:1(9Z)) + Glycerol 3-phosphate => PGP(14:1(9Z)/16:1(9Z)) + Hydrogen Ion + Cytidine monophosphate; enzyme: CDP-diacylglycerol--glycerol-3-phosphate 3-phosphatidyltransferase (PGS1)
3. PGP(14:1(9Z)/16:1(9Z)) + Water => Phosphate + PG(14:1(9Z)/16:1(9Z)); enzyme: Phosphatidylglycerophosphatase GEP4, mitochondrial (GEP4)
4. PG(14:1(9Z)/16:1(9Z)) + CDP-DG(16:1(11Z)/26:0) => Cytidine monophosphate + Hydrogen Ion + CL(14:1(9Z)/16:1(9Z)/16:1(11Z)/26:0); enzyme: Cardiolipin synthase (CRD1)
5. CL(14:1(9Z)/16:1(9Z)/16:1(11Z)/26:0) => 1-MLCL(0:0/16:0/16:0/16:0); enzyme: Cld1p (N1P9W4)
6. 2-MLCL(16:0/16:0/16:0/0:0) => CL(14:1(9Z)/16:1(9Z)/16:1(11Z)/26:0); enzyme: Taz1p (N1NWI7)

Proteins:
Probable 1-acyl-sn-glycerol-3-phosphate acyltransferase (SLC1, YDL052C, P33333); Glycerol-3-phosphate O-acyltransferase 1 (GPT1, YBL011W, P32784); Glycerol-3-phosphate O-acyltransferase 2 (GPT2, YKR067W, P36148); Lysophospholipid acyltransferase (ALE1, YOR175C, Q08548); CDP-diacylglycerol--glycerol-3-phosphate 3-phosphatidyltransferase (PGS1, YCL004W, P25578); Phosphatidate cytidylyltransferase (CDS1, YBR029C, P38221); Cardiolipin synthase (CRD1, YDL142C, Q07560); Lipase 5 (TGL5, YOR081C, Q12043); Lipase 4 (TGL4, YKR089C, P36165); Phosphatidylglycerophosphatase GEP4, mitochondrial (GEP4, YHR100C, P38812); Taz1p (N1NWI7); Cld1p (N1P9W4); Mitochondrial distribution and morphology protein 35 (MDM35, YKL053C-A, O60200); Mitochondrial distribution and morphology protein 10 (MDM10, YAL010C, P18409); Maintenance of mitochondrial morphology protein 1 (MMM1, YLL006W, P41800); Mitochondrial distribution and morphology protein 34 (MDM34, YGL219C, P53083); Phosphatidate cytidylyltransferase, mitochondrial (TAM41, YGR046W, P53230); Protein UPS1, mitochondrial (UPS1, YLR193C, Q05776); Lysophosphatidic acid:oleoyl-CoA acyltransferase 1 (LOA1, YPR139C, Q06508); Mitochondrial distribution and morphology protein 12 (MDM12, YOL009C, Q92328)

Metabolites:
Coenzyme A; Glycerol 3-phosphate; Pyrophosphate; LPA(16:0/0:0); Cytidine triphosphate; Palmityl-CoA; Dihydroxyacetone phosphate; Cytidine monophosphate; NADPH; NADP; hexadec-2-enoyl-CoA; palmitoyl-CoA; hydron; water; phosphate; PA(16:0/16:1(9Z)); CL(14:1(9Z)/16:1(9Z)/16:1(11Z)/26:0); 1-MLCL(0:0/16:0/16:0/16:0); 2-MLCL(16:0/16:0/16:0/0:0); CDP-DG(14:1(9Z)/16:1(9Z)); CDP-DG(16:1(11Z)/26:0); PA(14:1(9Z)/16:1(9Z)); PGP(14:1(9Z)/16:1(9Z)); PG(14:1(9Z)/16:1(9Z)); Glycerone phosphate

Pathway: Cardiolipin Biosynthesis CL(14:1(9Z)/16:1(9Z)/16:1(11Z)/26:0) (PW011197)